Pentose phosphate pathway - Bacillus cereus G9842
KEGG pathway bcg00030
Organism: Bacillus cereus G9842 (Prokaryotes > Bacteria > Bacilli > Bacillus)
Genes are placed on KEGG's reference pathway by orthology. The organism may not use every step.
Class: Metabolism > Carbohydrate metabolism

The pentose phosphate pathway is a process of glucose turnover that produces NADPH as reducing equivalents and pentoses as essential parts of nucleotides. There are two different phases in the pathway. One is irreversible oxidative phase in which glucose-6P is converted to ribulose-5P by oxidative decarboxylation, and NADPH is generated. The other is reversible non-oxidative phase in which phosphorylated sugars are interconverted to generate xylulose-5P, ribulose-5P, and ribose-5P. Phosphoribosyl pyrophosphate (PRPP) formed from ribose-5P is an activated compound used in the biosynthesis of histidine and purine/pyrimidine nucleotides. This pathway map also shows the Entner-Doudoroff pathway where 6-P-gluconate is dehydrated and then cleaved into pyruvate and glyceraldehyde-3P.

Pentose phosphate pathway (Pentose phosphate cycle) (module M00004, complete in this genome)
(1) beta-D-Glucose 6-phosphate => D-Glucono-1,5-lactone 6-phosphate. beta-D-Glucose 6-phosphate + NADP+ <=> D-Glucono-1,5-lactone 6-phosphate + NADPH + H+ (R02736, EC 1.1.1.363, 1.1.1.49). Catalysed by glucose-6-phosphate 1-dehydrogenase: zwf (BCG9842_B1843). Alternatively: beta-D-Glucose 6-phosphate + NAD+ <=> D-Glucono-1,5-lactone 6-phosphate + NADH + H+ (R10907, EC 1.1.1.363). Catalysed by glucose-6-phosphate 1-dehydrogenase: zwf.
(2) D-Glucono-1,5-lactone 6-phosphate => 6-Phospho-D-gluconate. D-Glucono-1,5-lactone 6-phosphate + H2O <=> 6-Phospho-D-gluconate (R02035, EC 3.1.1.31). Catalysed by 6-phosphogluconolactonase: BCG9842_B1848.
(3) 6-Phospho-D-gluconate => D-Ribulose 5-phosphate. 6-Phospho-D-gluconate + NADP+ <=> D-Ribulose 5-phosphate + CO2 + NADPH + H+ (R01528, EC 1.1.1.44). Catalysed by 6-phosphogluconate dehydrogenase: BCG9842_B1845, gnd (BCG9842_B3070). Alternatively: 6-Phospho-D-gluconate + NAD+ <=> D-Ribulose 5-phosphate + CO2 + NADH + H+ (R10221, EC 1.1.1.343). Catalysed by 6-phosphogluconate dehydrogenase: BCG9842_B1845, gnd.
(4) D-Ribulose 5-phosphate <=> D-Xylulose 5-phosphate (R01529, EC 5.1.3.1). Catalysed by ribulose-phosphate 3-epimerase: rpe (BCG9842_B1284).
(5) From the product of step 3: D-Ribulose 5-phosphate <=> D-Ribose 5-phosphate. D-Ribose 5-phosphate <=> D-Ribulose 5-phosphate (R01056, EC 5.3.1.6). Catalysed by ribose 5-phosphate isomerase A: rpiA (BCG9842_B2491); ribose 5-phosphate isomerase B: BCG9842_B5511.
(6) D-Ribose 5-phosphate + D-Xylulose 5-phosphate <=> Sedoheptulose 7-phosphate + D-Glyceraldehyde 3-phosphate. Sedoheptulose 7-phosphate + D-Glyceraldehyde 3-phosphate <=> D-Ribose 5-phosphate + D-Xylulose 5-phosphate (R01641, EC 2.2.1.1). Catalysed by transketolase: tkt1 (BCG9842_B1844), tkt2 (BCG9842_B1524).
(7) Sedoheptulose 7-phosphate + D-Glyceraldehyde 3-phosphate <=> D-Erythrose 4-phosphate + D-Fructose 6-phosphate (R08575, EC 2.2.1.2). Catalysed by transaldolase: BCG9842_B1846, BCG9842_B4636.
(8) D-Erythrose 4-phosphate + D-Xylulose 5-phosphate <=> D-Fructose 6-phosphate + D-Glyceraldehyde 3-phosphate. D-Fructose 6-phosphate + D-Glyceraldehyde 3-phosphate <=> D-Erythrose 4-phosphate + D-Xylulose 5-phosphate (R01067, EC 2.2.1.1). Catalysed by transketolase: tkt1, tkt2.
(9) D-Fructose 6-phosphate <=> alpha-D-Glucose 6-phosphate. alpha-D-Glucose 6-phosphate <=> D-Fructose 6-phosphate (R13199, EC 5.3.1.9). Catalysed by glucose-6-phosphate isomerase: pgi (BCG9842_B0204).
(10) alpha-D-Glucose 6-phosphate <=> beta-D-Glucose 6-phosphate (R02739, EC 5.3.1.9). Catalysed by glucose-6-phosphate isomerase: pgi.

Formaldehyde assimilation, ribulose monophosphate pathway (module M00345, partly present)
(1) D-Ribulose 5-phosphate + Formaldehyde <=> D-arabino-Hex-3-ulose 6-phosphate. Reaction R05338. No gene is listed for this step.
(2) D-arabino-Hex-3-ulose 6-phosphate <=> D-Fructose 6-phosphate. Reaction R05339. No gene is listed for this step.
(3) D-Fructose 6-phosphate => D-Fructose 1,6-bisphosphate. ATP + D-Fructose 6-phosphate <=> ADP + D-Fructose 1,6-bisphosphate (R00756, EC 2.7.1.11). Catalysed by 6-phosphofructokinase 1: pfkA (BCG9842_B0528).
(4) D-Fructose 1,6-bisphosphate <=> D-Glyceraldehyde 3-phosphate. D-Fructose 1,6-bisphosphate <=> Glycerone phosphate + D-Glyceraldehyde 3-phosphate (R01068, EC 4.1.2.13). Catalysed by fructose-bisphosphate aldolase, class II: fba2 (BCG9842_B5494).

Further reactions
  D-Ribose 5-phosphate <=> 5-Phospho-alpha-D-ribose 1-diphosphate. ATP + D-Ribose 5-phosphate <=> AMP + 5-Phospho-alpha-D-ribose 1-diphosphate (R01049, EC 2.7.6.1). Catalysed by ribose-phosphate pyrophosphokinase: prsA (BCG9842_B5261).
  2-Dehydro-3-deoxy-D-gluconate => 2-Dehydro-3-deoxy-6-phospho-D-gluconate. ATP + 2-Dehydro-3-deoxy-D-gluconate <=> ADP + 2-Dehydro-3-deoxy-6-phospho-D-gluconate (R01541, EC 2.7.1.45). Catalysed by 2-dehydro-3-deoxygluconokinase: BCG9842_B0263.
  D-Glyceraldehyde 3-phosphate => 3-Phospho-D-glycerate. D-Glyceraldehyde 3-phosphate + NADP+ + H2O <=> 3-Phospho-D-glycerate + NADPH + H+ (R01058, EC 1.2.1.9). Catalysed by glyceraldehyde-3-phosphate dehydrogenase (NADP+): gapN (BCG9842_B4434).
  D-Fructose 1,6-bisphosphate => D-Fructose 6-phosphate. D-Fructose 1,6-bisphosphate + H2O <=> D-Fructose 6-phosphate + Orthophosphate (R00762, EC 3.1.3.11). Catalysed by fructose-1,6-bisphosphatase II: fbp2 (BCG9842_B5496), fbp1 (BCG9842_B0134).
  alpha-D-Glucose 6-phosphate <=> beta-D-Fructose 6-phosphate (R02740, EC 5.3.1.9). Catalysed by glucose-6-phosphate isomerase: pgi.
  D-Gluconic acid => 6-Phospho-D-gluconate. ATP + D-Gluconic acid <=> ADP + 6-Phospho-D-gluconate (R01737, EC 2.7.1.12). Catalysed by gluconokinase: gntK_1 (BCG9842_B1847), gntK_2 (BCG9842_B3072).
  D-Gluconic acid <=> 2-Keto-D-gluconic acid. D-Gluconic acid + NADP+ <=> 2-Keto-D-gluconic acid + NADPH + H+ (R01739, EC 1.1.1.215). Catalysed by glyoxylate/hydroxypyruvate/2-ketogluconate reductase: BCG9842_B0199.
  D-Ribose <=> D-Ribose 5-phosphate. ATP + D-Ribose <=> ADP + D-Ribose 5-phosphate (R01051, EC 2.7.1.15). Catalysed by ribokinase: rbsK (BCG9842_B4641).
  alpha-D-Ribose 1-phosphate <=> D-Ribose 5-phosphate (R01057, EC 5.4.2.2, 5.4.2.7). Catalysed by phosphoglucomutase: BCG9842_B0183; phosphopentomutase: deoB (BCG9842_B1040).
  beta-D-Glucose <=> D-Glucono-1,5-lactone. beta-D-Glucose + NAD+ <=> D-Glucono-1,5-lactone + NADH + H+ (R01520, EC 1.1.1.47). Catalysed by glucose 1-dehydrogenase: gdH (BCG9842_B0408).
  beta-D-Glucose <=> D-Glucono-1,5-lactone. beta-D-Glucose + NADP+ <=> D-Glucono-1,5-lactone + NADPH + H+ (R01521, EC 1.1.1.47). Catalysed by glucose 1-dehydrogenase: gdH.
  2-Deoxy-D-ribose 1-phosphate <=> 2-Deoxy-D-ribose 5-phosphate (R02749, EC 5.4.2.7). Catalysed by phosphopentomutase: deoB.
  2-Deoxy-D-ribose 5-phosphate <=> D-Glyceraldehyde 3-phosphate. 2-Deoxy-D-ribose 5-phosphate <=> D-Glyceraldehyde 3-phosphate + Acetaldehyde (R01066, EC 4.1.2.4). Catalysed by deoxyribose-phosphate aldolase: deoC (BCG9842_B3451).
  Deoxyribose <=> 2-Deoxy-D-ribose 5-phosphate. 2-Deoxy-D-ribose 5-phosphate + ADP <=> Deoxyribose + ATP (R02750, EC 2.7.1.15). Catalysed by ribokinase: rbsK.

Compounds on the reference map, across all species
Pyruvate; D-Glucose; D-Fructose 6-phosphate; D-Ribose 5-phosphate; D-Glyceraldehyde 3-phosphate; 5-Phospho-alpha-D-ribose 1-diphosphate; D-Ribose; 3-Phospho-D-glycerate; D-Glucono-1,5-lactone; D-Ribulose 5-phosphate; 2-Dehydro-3-deoxy-D-gluconate; beta-D-Glucose; D-Xylulose 5-phosphate; D-Gluconic acid; D-Glycerate; D-Erythrose 4-phosphate; 6-Phospho-D-gluconate; D-Fructose 1,6-bisphosphate; D-Glyceraldehyde; alpha-D-Ribose 1-phosphate; 2-Phospho-D-glycerate; alpha-D-Glucose 6-phosphate; 2-Deoxy-D-ribose 1-phosphate; 2-Deoxy-D-ribose 5-phosphate; D-Ribose 1,5-bisphosphate; beta-D-Glucose 6-phosphate; D-Ribulose 1,5-bisphosphate; 6-Phospho-2-dehydro-D-gluconate; D-Glucono-1,5-lactone 6-phosphate; Deoxyribose; Sedoheptulose; 2-Amino-2-deoxy-D-gluconate; 2-Dehydro-3-deoxy-6-phospho-D-gluconate; Sedoheptulose 7-phosphate; D-arabino-Hex-3-ulose 6-phosphate; 2-Keto-D-gluconic acid; D-Glucosaminate-6-phosphate

Modules complete in this genome
  Pentose phosphate pathway (Pentose phosphate cycle) (M00004)
  PRPP biosynthesis, ribose-5P => PRPP (M00005)
  Pentose phosphate pathway, oxidative phase, glucose-6P => ribulose-5P (M00006)
  Pentose phosphate pathway, non-oxidative phase, fructose-6P => ribose-5P (M00007)

Related pathways
  Glycolysis / Gluconeogenesis; Pentose and glucuronate interconversions; Galactose metabolism; Purine metabolism; Pyrimidine metabolism; Histidine metabolism; Glyoxylate and dicarboxylate metabolism; Vitamin B6 metabolism
